One subsystem of Path2Models BMID000000140373, a genome-scale metabolic model of Thermoplasma acidophilum (strain ATCC 25905 / DSM 1728 / JCM 9062 / NBRC 15155 / AMRC-C165): 7 reactions and 4 genes.
The model assigns no subsystems; reactions are grouped by the KEGG pathway of their KEGG reaction, so a group may be only a fragment of its pathway. Arrows are two-way because the pipeline did not curate directions.

- H(+) + nicotinate + 5-phosphoribosyl diphosphate <=> diphosphate(3-) + nicotinate beta-D-ribonucleotide in the intracellular. Nicotinate D-ribonucleotide:diphosphate phosphoribosyltransferase (EC 2.4.2.11), encoded by Ta1145.
- H(+) + nicotinate beta-D-ribonucleotide + ATP <=> diphosphate(3-) + deamido-NAD(2-) in the intracellular. ATP:nicotinamide-nucleotide adenylyltransferase (EC 2.7.7.1, 2.7.7.18), encoded by Ta0774.
- H(+) + diphosphate(3-) + AMP + NAD(+) <=> NH4(+) + ATP + deamido-NAD(2-) in the intracellular. deamido-NAD+:ammonia ligase (AMP-forming) (EC 6.3.1.5, 6.3.5.1), encoded by Ta0899.
- H2O + ATP + deamido-NAD(2-) + L-glutamine zwitterion <=> H(+) + diphosphate(3-) + AMP + NAD(+) + L-glutamate in the intracellular. Deamido-NAD+:L-glutamine amido-ligase (AMP-forming) (EC 6.3.1.5, 6.3.5.1), encoded by Ta0899.
- H(+) + ATP + beta-nicotinamide D-ribonucleotide <=> diphosphate(3-) + NAD(+) in the intracellular. ATP:nicotinamide-nucleotide adenylyltransferase (EC 2.7.7.1, 2.7.7.18), encoded by Ta0774.
- H(+) + NADP(+) + ADP <=> ATP + NAD(+) in the intracellular. ATP:NAD+ 2'-phosphotransferase (EC 2.7.1.23), encoded by Ta0622.
- NADPH + NAD(+) <=> NADH(2-) + NADP(+) in the intracellular. NADPH:NAD+ oxidoreductase (EC 1.6.1.1, 1.6.1.2), encoded by Ta0622.

Subsystem: Nicotinate and nicotinamide metabolism